AGORA2 Streptococcus anginosus SK52: Galactose metabolism
Organism: Streptococcus anginosus SK52
12 reactions and 19 genes.

1. 6-phospho-beta-galactosidase (6PGALSZ), EC 3.2.1.85
   H2O + Lactose 6-phosphate <-> 6-Phospho-D-galactose + D-glucose  (cytosol)

2. 6-phospho-beta-galactosidase (6PGALSZ2i), EC 3.2.1.85
   H2O + Lactose 6-phosphate <-> 6-Phospho-D-galactose + beta D-glucose  (cytosol)
   Genes: lacG [WP_003023781.1] or B6C93_RS05030
   MetaNetX MNXR59466

3. galactose-6-phosphate isomerase (GAL6PI), EC 5.3.1.26
   6-Phospho-D-galactose <-> D-Tagatose 6-phosphate  (cytosol)
   Genes: B6C93_RS05065 or B6C93_RS05070
   MetaNetX MNXR55526

4. 3-Ketolactose galactohydrolase (KLGH)
   3-Ketolactose + H2O <-> 3-Keto-beta-D-galactose + beta D-glucose  (cytosol)
   Genes: B6C93_RS08745 or EL079_RS07030 [WP_003032054.1]

5. b-galactosidase (LACZ), EC 3.2.1.23
   H2O + Lactose -> D-Galactose + D-glucose  (cytosol)
   Genes: (B6C93_RS08745 or EL079_RS07030 [WP_003032054.1]) or (EL079_RS07030 [WP_003032054.1] or B6C93_RS08745)
   MetaNetX MNXR93705

6. Galactokinase (GALK), EC 2.7.1.6
   ATP + D-Galactose -> ADP + D-galactopyranose 1-phosphate + H+  (cytosol)
   Genes: B6C93_RS03730 or EL079_RS02315 [WP_004224880.1]
   MetaNetX MNXR32659

7. Galactose-1-Phosphate Uridylyltransferase (GALT), EC 2.7.7.10, 2.7.7.64
   D-galactopyranose 1-phosphate + H+ + UTP <-> Diphosphate + UDP-D-galactose(2-)  (cytosol)
   Genes: B6C93_RS03725 or galT [WP_004224874.1]
   Rhea 14212; KEGG R00502; MetaNetX MNXR100014

8. UDPglucose 4-Epimerase (UDPG4E), EC 5.1.3.2
   UDPglucose <-> UDP-D-galactose(2-)  (cytosol)
   Genes: B6C93_RS01810 or B6C93_RS08355 or galE [WP_003030726.1] or B6C93_RS03720 or galE [WP_003030453.1]
   KEGG R00291; MetaNetX MNXR105057

9. UDPglucose-Hexose-1-Phosphate Uridylyltransferase (UGLT), EC 2.7.7.12
   D-galactopyranose 1-phosphate + UDPglucose <-> D-Glucose 1-phosphate + UDP-D-galactose(2-)  (cytosol)
   KEGG R00955; MetaNetX MNXR105090

10. UTP-Glucose-1-Phosphate Uridylyltransferase (GALU), EC 2.7.7.9
   D-Glucose 1-phosphate + H+ + UTP <-> Diphosphate + UDPglucose  (cytosol)
   Genes: galU [WP_003032212.1] or B6C93_RS06075
   MetaNetX MNXR69105

11. 1,4-Lactone hydroxyacylhydrolase (LHAH)
   1,4-Lactone + H2O <-> 4-Hydroxyacid + H+  (cytosol)
   Genes: pth [WP_003032454.1]

12. Tagatose-bisphosphate aldolase (TGBPA), EC 4.1.2.40
   D-Tagatose 1,6-biphosphate <-> Dihydroxyacetone phosphate + Glyceraldehyde 3-phosphate  (cytosol)
   Genes: B6C93_RS08775 or B6C93_RS05080
   MetaNetX MNXR51075